Pathway: Vancomycin resistance - Microbacterium sp. Nx66
KEGG pathway minx01502
Organism: Microbacterium sp. Nx66 (Prokaryotes > Bacteria > Actinomycetota > Microbacterium)
The steps and any description are KEGG's general ones. This genome's genes are matched to them by orthology.
Only part of this genome's gene assignments is listed here.
Class: Human Diseases > Drug resistance: antimicrobial

Vancomycin (VCM) is a glycopeptide antibiotic agent that inhibits the synthesis of peptidolgycan in the production of bacterial cell walls. It is active in most Gram-positive bacteria and acts by binding to the D-Ala-D-Ala C-terminus of pentapeptide, thus blocking the addition of subunits to the peptidoglycan backbone. The resistance to VCM was first described among enterococci in the late 1980s in Europe. Subsequently, vancomycin-resistant enteococci (VRE) have been observed in many countries. The genes encoding resistance are carried on plasmids that can tranfer themselves from cell to cell and on tranponsons that can jump from plamids to the chromosome. Up to now, at least six resistance operon types are characterized, namely VanA, VanB, VanC, VanD, VanE and VanG. The VanA and VanB operons are detected on plasmids or in the chromosome, whereas the rest are found in the chromosome. In addition, Streptomyces, which is non-pathogenic, non-glycopeptide-producing actinomycete, also shows high-level resistance to VCM. In Streptomyces, novel genes (vanK and vanJ) are characterized with no counterparts found in the resistance clusters of pathogenic bacteria. The expression of vancomycin resistance pathway is induced by the VanS-VanR two component system, and D-Ala-D-Lac or D-Ala-D-Ser dipsipeptides are formed in place of D-Ala-D-Ala dipeptide. Thus, VCM cannot bind to pentadepsipeptide[D-Lac] or pentadepsipeptide[D-Ser]. The D-Ala-D-Lac variation shows high levels of resistance to VCM, especially in VanA type, wheras the D-Ala-D-Ser variation shows low levels of resistance. The modified pepidoglycan can interact with cross-linking enzymes (PBPs), thus cell wall is successfully formed.

## Interactions and regulation (reference wiring, genes placed by orthology)
* Vancomycin is linked to MICNX66_0298 [vanSAc] (relation type not given).
* MICNX66_0298 [vanSAc] activates cutR by phosphorylation.

## Genes
* mraY (MICNX66_2114): phospho-N-acetylmuramoyl-pentapeptide-transferase [K01000; EC 2.7.8.13]
* ddl (MICNX66_0302): D-alanine-D-alanine ligase [K01921; EC 6.3.2.4]
* ddl (MICNX66_1545): D-alanine-D-alanine ligase [K01921; EC 6.3.2.4]
* murF (MICNX66_2115): UDP-N-acetylmuramoyl-tripeptide--D-alanyl-D-alanine ligase [K01929; EC 6.3.2.10]
* murG (MICNX66_2111): UDP-N-acetylglucosamine--N-acetylmuramyl-(pentapeptide) pyrophosphoryl-undecaprenol N-acetylglucosamine transferase [K02563; EC 2.4.1.227]
* MICNX66_0298: Two-component sensor histidine kinase [K18351; EC 2.7.13.3]
* cutR (MICNX66_0299): two-component system, OmpR family, response regulator VanR [K18352]
